Generated by homology with MetaCyc database (JunGeng/Microbiota-D3): pyrimidine deoxyribonucleotides de novo biosynthesis I
Organism: Lachnospiraceae bacterium 1 4 56FAA
3 reactions and 2 genes.

- ATP + dTDP → ADP + dTTP in the system. dTDP kinase (EC 2.7.4.6), encoded by WP_009267264.1.
- ATP + dCDP → ADP + dCTP in the system. dCDP kinase (EC 2.7.4.6), encoded by WP_009267264.1.
- dUMP + (-)CH2H4folate → DIHYDROFOLATE-GLU-N + dTMP in the system. dTMP synthase;thymidylate synthase;5,10-methylenetetrahydrofolate:dUMP C-methyltransferase (EC 2.1.1.45), encoded by WP_009268573.1.